Bl_obeum_A2162 (cumbof/muODE): 5-aminoimidazole ribonucleotide biosynthesis II
Organism: an organism or community that the file does not name
3 reactions and 4 genes.

reaction | equation | compartment | EC | gene rule | PMID
5-phosphoribosylamine:diphosphate phospho-alpha-D-ribosyltransferase (glutamate-amidating) | H2O + PRPP + L-Glutamine -> H+ + PPi + L-Glutamate + 5-Phosphoribosylamine | cytosol | 2.4.2.14 | NZ_DS483518_1_533 | -
5-Phospho-D-ribosylamine:glycine ligase (ADP-forming) | ATP + Glycine + 5-Phosphoribosylamine -> H+ + ADP + Phosphate + GAR | cytosol | 6.3.4.13 | NZ_DS483517_1_189 or NZ_DS483518_1_530 | -
2-(Formamido)-N1-(5-phosphoribosyl)acetamidine cyclo-ligase (ADP-forming) | ATP + 5'-Phosphoribosylformylglycinamidine -> H+ + ADP + Phosphate + AIR | cytosol | 6.3.3.1 | NZ_DS483518_1_536 | -